Path2Models BMID000000142713: Methane metabolism
Organism: Candidatus Tremblaya princeps PCVAL
1 reaction and 1 gene.
The model assigns no subsystems; reactions are grouped by the KEGG pathway of their KEGG reaction, so a group may be only a fragment of its pathway. Arrows are two-way because the pipeline did not curate directions.

1. (S)-malate:NAD+ oxidoreductase (MNXR3464_i), EC 1.1.1.299, 1.1.1.37, 1.1.1.38
   H(+) + NADH(2-) + oxaloacetate <=> NAD(+) + (S)-malate  (intracellular)
   Genes: TCP_136